# De Novo Triacylglycerol Biosynthesis TG(22:0/14:0/a-21:0) (SMP0036067, PW036969)

Organism: Homo sapiens
Category: Metabolic

## Description
A triglyceride (TG, triacylglycerol, TAG, or triacylglyceride) is an ester derived from glycerol and three fatty acids. Triglycerides are the main constituents of body fat in humans and other animals, as well as vegetable fat. They are also present in the blood to enable the bidirectional transference of adipose fat and blood glucose from the liver, and are a major component of human skin oils. (Wikipedia) De novo biosynthesis of triglycerides is also known as the phosphatidic acid pathway, and it is mainly associated with the liver and adipose tissue. All membrane-localized enzymes are coloured dark green in the image. First, dihydroxyacetone phosphate (or glycerone phosphate) from glycolysis is used by the cytosolic enzyme glycerol-3-phosphate dehydrogenase [NAD(+)] to synthesize sn-glycerol 3-phosphate. Second, the mitochondrial outer membrane enzyme glycerol-3-phosphate acyltransferase esterifies an acyl-group to the sn-1 position of sn-glycerol 3-phosphate to form 1-acyl-sn-glycerol 3-phosphate (lysophosphatidic acid or LPA). The next three steps are localized to the endoplasmic reticulum membrane. The enzyme 1-acyl-sn-glycerol-3-phosphate acyltransferase converts LPA into phosphatidic acid (1,2-diacyl-sn-glycerol 3-phosphate) by esterifying an acyl-group to the sn-2 position of the glycerol backbone. Next, magnesium-dependent phosphatidate phosphatase catalyzes the conversion of phosphatidic acid into diacylglycerol. Last, the enzyme diacylglycerol O-acyltransferase synthesizes triacylglycerol from diacylglycerol and a fatty acyl-CoA.

## Steps
1. NADH + Dihydroxyacetone phosphate + Hydrogen Ion => NAD + Glycerol 3-phosphate; enzyme: Glycerol-3-phosphate dehydrogenase [NAD(+)], cytoplasmic (GPD1)
2. Docosanoyl-CoA + Glycerol 3-phosphate => Coenzyme A + LPA(22:0/0:0); enzyme: Glycerol-3-phosphate acyltransferase 1, mitochondrial (GPAM)
3. Tetradecanoyl-CoA + LPA(22:0/0:0) => Coenzyme A + PA(22:0/14:0); enzyme: 1-acyl-sn-glycerol-3-phosphate acyltransferase alpha (AGPAT1)
4. Water + PA(22:0/14:0) => DG(22:0/14:0/0:0) + Phosphate; enzyme: Phosphatidate phosphatase LPIN1 (LPIN1)
5. Anteisoheneicosanoyl-CoA + DG(22:0/14:0/0:0) => Coenzyme A + TG(22:0/14:0/a-21:0); enzyme: Diacylglycerol O-acyltransferase 1 (DGAT1)

## Linked pathways
Glycolysis via Dihydroxyacetone phosphate

## Proteins
Glycerol-3-phosphate acyltransferase 1, mitochondrial (GPAM, Q9HCL2); Glycerol-3-phosphate dehydrogenase [NAD(+)], cytoplasmic (GPD1, P21695); 1-acyl-sn-glycerol-3-phosphate acyltransferase alpha (AGPAT1, Q99943); Diacylglycerol O-acyltransferase 1 (DGAT1, O75907); Phosphatidate phosphatase LPIN1 (LPIN1, Q14693)

## Metabolites
Anteisoheneicosanoyl-CoA; Coenzyme A; DG(22:0/14:0/0:0); Dihydroxyacetone phosphate; Docosanoyl-CoA; Glycerol 3-phosphate; Hydrogen Ion; LPA(22:0/0:0); NAD; NADH; PA(22:0/14:0); Phosphate; TG(22:0/14:0/a-21:0); Tetradecanoyl-CoA; Water

## References
PMID 18238778, PMID 21873652, PMID 16214399, PMID 8944226, PMID 24549054, PMID 7772607, PMID 14702039, PMID 17974005